iIT341 (opencobra/m_model_collection): Nucleotide Salvage Pathway
Organism: Helicobacter pylori 26695
38 reactions and 12 genes.
The model file names no subsystems; reactions are grouped by the subsystem or pathway that their identifiers have in BiGG, VMH, KEGG or MetaCyc, so a group may be only a fragment of its pathway.

reaction | equation | compartment | EC | gene rule | PMID
ADK1: adenylate kinase | ATP + AMP ⇌ 2 ADP | cytosol | 2.7.4.3 | HP0618 | -
CYTK1: cytidylate kinase (CMP) | ATP + CMP ⇌ CDP + ADP | cytosol | 2.7.4.14, 2.7.4.25 | - | -
NDPK3: nucleoside-diphosphate kinase (ATP:CDP) | CDP + ATP ⇌ CTP + ADP | cytosol | 2.7.4.6 | HP0198 | -
RNDR3: ribonucleoside-diphosphate reductase (CDP) | CDP + Reduced thioredoxin → H2O + dCDP + Oxidized thioredoxin | cytosol | 1.17.4.1 | HP0680 and HP0364 | -
NDPK7: nucleoside-diphosphate kinase (ATP:dCDP) | dCDP + ATP ⇌ dCTP + ADP | cytosol | 2.7.4.6 | HP0198 | -
DCTPD: dCTP deaminase | H2O + dCTP + H+ → dUTP + Ammonium | cytosol | 3.5.4.13 | HP0372 | -
DUTPDP: dUTP diphosphatase | H2O + dUTP → dUMP + Diphosphate + H+ | cytosol | 3.6.1.-, 3.6.1.23, 3.6.1.9 | HP0865 | -
URIDK2r: uridylate kinase (dUMP) | dUMP + ATP ⇌ dUDP + ADP | cytosol | 2.7.4.13, 2.7.4.4, 2.7.4.9 | HP1474 | -
NDPK6: nucleoside-diphosphate kinase (ATP:dUDP) | dUDP + ATP ⇌ dUTP + ADP | cytosol | 2.7.4.6 | HP0198 | -
DADK: deoxyadenylate kinase | ATP + dAMP ⇌ ADP + dADP | cytosol | 2.7.4.11, 2.7.4.13, 2.7.4.3 | HP0618 | -
NDPK8: nucleoside-diphosphate kinase (ATP:dADP) | ATP + dADP ⇌ ADP + dATP | cytosol | 2.7.4.6 | HP0198 | -
DGK1: deoxyguanylate kinase (dGMP:ATP) | dGMP + ATP ⇌ ADP + dGDP | cytosol | 2.7.4.12, 2.7.4.13, 2.7.4.8 | HP0321 | -
NDPK5: nucleoside-diphosphate kinase (ATP:dGDP) | ATP + dGDP ⇌ ADP + dGTP | cytosol | 2.7.4.6 | HP0198 | -
DURIK1: deoxyuridine kinase (ATP:Deoxyuridine) | Deoxyuridine + ATP → dUMP + H+ + ADP | cytosol | 2.7.1.145, 2.7.1.21 | - | -
DURIPP: deoxyuridine phosphorylase | Deoxyuridine + Phosphate ⇌ Uracil + 2-Deoxy-D-ribose 1-phosphate | cytosol | 2.4.2.1, 2.4.2.2, 2.4.2.3 | HP1178 | -
PUNP2: purine-nucleoside phosphorylase (Deoxyadenosine) | Phosphate + Deoxyadenosine ⇌ Adenine + 2-Deoxy-D-ribose 1-phosphate | cytosol | 2.4.2.1 | HP1178 | -
PUNP4: purine-nucleoside phosphorylase (Deoxyguanosine) | Phosphate + Deoxyguanosine ⇌ Guanine + 2-Deoxy-D-ribose 1-phosphate | cytosol | 2.4.2.1, 2.4.2.4 | HP1178 | -
PUNP6: purine-nucleoside phosphorylase (Deoxyinosine) | Deoxyinosine + Phosphate ⇌ Hypoxanthine + 2-Deoxy-D-ribose 1-phosphate | cytosol | 2.4.2.1, 2.4.2.4 | HP1178 | -
HXPRT: hypoxanthine phosphoribosyltransferase (Hypoxanthine) | 5-Phospho-alpha-D-ribose 1-diphosphate + Hypoxanthine → Diphosphate + IMP | cytosol | 2.4.2.8 | HP0735 | -
PUNP5: purine-nucleoside phosphorylase (Inosine) | Phosphate + Inosine ⇌ Hypoxanthine + alpha-D-Ribose 1-phosphate | cytosol | 2.4.2.1, 2.4.2.15 | HP1178 | -
PUNP1: purine-nucleoside phosphorylase (Adenosine) | Phosphate + Adenosine ⇌ Adenine + alpha-D-Ribose 1-phosphate | cytosol | 2.4.2.1 | HP1178 | -
ADD: adenine deaminase | H2O + Adenine + H+ → Hypoxanthine + Ammonium | cytosol | 3.5.4.2 | - | -
ADPT: adenine phosphoribosyltransferase | 5-Phospho-alpha-D-ribose 1-diphosphate + Adenine → Diphosphate + AMP | cytosol | 2.4.2.7, 2.4.2.8 | HP0572 | -
PUNP3: purine-nucleoside phosphorylase (Guanosine) | Phosphate + Guanosine ⇌ Guanine + alpha-D-Ribose 1-phosphate | cytosol | 2.4.2.1, 2.4.2.15 | HP1178 | -
GUAPRT: guanine phosphoribosyltransferase | Guanine + 5-Phospho-alpha-D-ribose 1-diphosphate → Diphosphate + GMP | cytosol | 2.4.2.22, 2.4.2.7, 2.4.2.8 | HP0735 | -
GK1: guanylate kinase (GMP:ATP) | GMP + ATP ⇌ ADP + GDP | cytosol | 2.7.4.8 | HP0321 | -
PUNP7: purine-nucleoside phosphorylase (Xanthosine) | Phosphate + Xanthosine ⇌ Xanthine + alpha-D-Ribose 1-phosphate | cytosol | 2.4.2.-, 2.4.2.1 | HP1178 | -
XPPT: xanthine phosphoribosyltransferase | 5-Phospho-alpha-D-ribose 1-diphosphate + Xanthine → Diphosphate + Xanthosine 5'-phosphate | cytosol | 2.4.2.22, 2.4.2.8 | HP0735 | -
UPPRT: uracil phosphoribosyltransferase | 5-Phospho-alpha-D-ribose 1-diphosphate + Uracil → Diphosphate + UMP | cytosol | 2.4.2.9 | - | -
UMPK: UMP kinase | UMP + ATP ⇌ UDP + ADP | cytosol | 2.7.4.14, 2.7.4.22, 2.7.4.4 | HP0777 | -
NDPK1: nucleoside-diphosphate kinase (ATP:GDP) | ATP + GDP ⇌ ADP + GTP | cytosol | 2.7.4.6 | HP0198 | -
NDPK2: nucleoside-diphosphate kinase (ATP:UDP) | UDP + ATP ⇌ UTP + ADP | cytosol | 2.7.4.6 | HP0198 | -
RNDR1: ribonucleoside-diphosphate reductase (ADP) | Reduced thioredoxin + ADP → H2O + Oxidized thioredoxin + dADP | cytosol | 1.17.4.1 | HP0680 and HP0364 | -
RNDR2: ribonucleoside-diphosphate reductase (GDP) | Reduced thioredoxin + GDP → H2O + Oxidized thioredoxin + dGDP | cytosol | 1.17.4.1 | HP0680 and HP0364 | -
RNDR4: ribonucleoside-diphosphate reductase (UDP) | UDP + Reduced thioredoxin → H2O + dUDP + Oxidized thioredoxin | cytosol | 1.17.4.1 | HP0680 and HP0364 | -
TMDK1: thymidine kinase (ATP:thymidine) | Thymidine + ATP → H+ + ADP + dTMP | cytosol | 2.7.1.145, 2.7.1.21 | HP1474 | -
DTMPK: dTMP kinase | ATP + dTMP ⇌ dTDP + ADP | cytosol | 2.7.4.12, 2.7.4.13, 2.7.4.9 | HP1474 | -
NDPK4: nucleoside-diphosphate kinase (ATP:dTDP) | dTDP + ATP ⇌ dTTP + ADP | cytosol | 2.7.4.6 | HP0198 | -